AGORA2 Enterococcus faecium 109 A1: Phenylalanine metabolism
Organism: Enterococcus faecium 109 A1
11 reactions and 14 genes.

reaction | equation | compartment | EC | gene rule | PMID
DDPA: 3-deoxy-D-arabino-heptulosonate 7-phosphate synthetase | D-Erythrose 4-phosphate + H2O + Phosphoenolpyruvate => 2-Dehydro-3-deoxy-D-arabino-heptonate 7-phosphate + phosphate | cytosol | 4.1.2.15 | SCW_RS10285 and unknown genes | -
DHQS: 3-dehydroquinate synthase | 2-Dehydro-3-deoxy-D-arabino-heptonate 7-phosphate => 3-Dehydroquinate + phosphate | cytosol | 4.2.3.4 | SCW_RS10280 | -
DHQTi: 3-dehydroquinate dehydratase, irreversible | 3-Dehydroquinate => 3-Dehydroshikimate + H2O | cytosol | 4.2.1.10 | SCW_RS10950 | -
SHK3Dr: shikimate dehydrogenase | 3-Dehydroshikimate + H+ + NADPH <=> NADP+ + Shikimate | cytosol | 1.1.1.25 | SCW_RS09320 | -
SHKK: shikimate kinase | ATP + Shikimate => ADP + H+ + Shikimate 5-phosphate | cytosol | 2.7.1.71 | 1157416.3.1435_1.peg | -
PSCVT: 3-phosphoshikimate 1-carboxyvinyltransferase | Phosphoenolpyruvate + Shikimate 5-phosphate <=> 5-O-(1-Carboxyvinyl)-3-phosphoshikimate + phosphate | cytosol | 2.5.1.19 | 1157416.3.1436_6.peg | -
CHORS: chorismate synthase | 5-O-(1-Carboxyvinyl)-3-phosphoshikimate => chorismate + phosphate | cytosol | 4.2.3.5 | 1157416.3.1438_9.peg | -
CHORM: chorismate mutase | chorismate => Prephenate | cytosol | 5.4.99.5 | 1157416.3.170_10.peg | -
LARGNAT: L-arogenate:2-oxoglutarate aminotransferase | L-Arogenate + Oxaloacetate <=> L-aspartate + Prephenate | cytosol | 2.6.1.57 | 1157416.3.1695_21.peg or 1157416.3.1829_21.peg or 1157416.3.2046_21.peg or 1157416.3.2107_18.peg or 1157416.3.672_21.peg | -
PPNDH: prephenate dehydratase | H+ + Prephenate => CO2 + H2O + keto-phenylpyruvate | cytosol | 4.2.1.51 | 1157416.3.1434_13.peg | -
PHETA1: Phenylalanine Transaminase | 2-Oxoglutarate + L-phenylalanine <=> L-glutamate + keto-phenylpyruvate | cytosol | 2.6.1.1, 2.6.1.42, 2.6.1.5, 2.6.1.57, 2.6.1.58, 2.6.1.9 | 1157416.3.1695_21.peg or 1157416.3.1829_21.peg or 1157416.3.2046_21.peg or 1157416.3.2107_18.peg or 1157416.3.672_21.peg | -

Genes: 1157416.3.170_10.peg, 1157416.3.1438_9.peg, SCW_RS10285, SCW_RS10280, SCW_RS10950, 1157416.3.1695_21.peg, 1157416.3.1829_21.peg, 1157416.3.2046_21.peg, 1157416.3.2107_18.peg, 1157416.3.672_21.peg, 1157416.3.1434_13.peg, 1157416.3.1436_6.peg, SCW_RS09320, 1157416.3.1435_1.peg